Vitamin A metabolism in Streptococcus agalactiae FSL F2 343
Subsystem of AGORA2 Streptococcus agalactiae FSL F2 343, a genome-scale metabolic model of Streptococcus agalactiae FSL F2 343, version 2.01. It holds 4 reactions and 6 genes.

- NAD+ + All-trans-Retinol <=> H+ + NADH + All-trans-Retinal in the cytosol. Retinol Dehydrogenase (All-Trans) (EC 1.1.1.1, 1.1.1.105), encoded by QOR44_RS07990 or SAG0042_RS116510 or SAG0042_RS116505.
- All-trans-Retinol <=> 11-cis-retinol in the cytosol. Retinol Isomerase (11-Cis) (EC 5.2.1.7), encoded by tpiA.
- Palmitoyl-CoA (n-C16:0CoA) + 11-cis-retinol <=> 11-Cis-Retinyl-Palmitate + CoA in the cytosol. Long-Chain-Alcohol O-Fatty-Acyltransferase (EC 2.3.1.75, 2.3.1.76, 2.3.1.135), encoded by SAG0042_RS116225 or WP_032455382.1.
- Acyl coenzyme A + All-trans-Retinol <=> Retinyl Ester + CoA + H+ in the cytosol. Acyl-CoA:retinol O-acyltransferase, encoded by WP_032455382.1 or SAG0042_RS116225.

Genes: SAG0042_RS116225, WP_032455382.1, QOR44_RS07990, SAG0042_RS116510, SAG0042_RS116505, tpiA